Pathway: Vitamin B6 metabolism - Pseudomonas putida S16
KEGG pathway ppt00750
Organism: Pseudomonas putida S16 (Prokaryotes > Bacteria > other Gammaproteobacteria > Pseudomonas)
Derived from the reference map by orthology, which does not show that the pathway is active here.
Class: Metabolism > Metabolism of cofactors and vitamins

Pyridoxal phosphate biosynthesis, erythrose-4P => pyridoxal-P (module M00124, complete in this genome):
Step 1: D-Erythrose 4-phosphate <=> 4-Phospho-D-erythronate. D-Erythrose 4-phosphate + NAD+ + H2O <=> 4-Phospho-D-erythronate + NADH + H+ (R01825, EC 1.2.1.72). Catalysed by D-erythrose 4-phosphate dehydrogenase: PPS_4808.
Step 2: 4-Phospho-D-erythronate <=> 2-Oxo-3-hydroxy-4-phosphobutanoate. 4-Phospho-D-erythronate + NAD+ <=> 2-Oxo-3-hydroxy-4-phosphobutanoate + NADH + H+ (R04210, EC 1.1.1.290). Catalysed by erythronate-4-phosphate dehydrogenase: PPS_1680.
Step 3: 2-Oxo-3-hydroxy-4-phosphobutanoate <=> O-Phospho-4-hydroxy-L-threonine. O-Phospho-4-hydroxy-L-threonine + 2-Oxoglutarate <=> 2-Oxo-3-hydroxy-4-phosphobutanoate + L-Glutamate (R05085, EC 2.6.1.52). Catalysed by phosphoserine aminotransferase: PPS_1409.
Step 4: O-Phospho-4-hydroxy-L-threonine => 2-Amino-3-oxo-4-phosphonooxybutyrate. O-Phospho-4-hydroxy-L-threonine + NAD+ <=> 2-Amino-3-oxo-4-phosphonooxybutyrate + NADH + H+ (R05681, EC 1.1.1.262). Catalysed by 4-hydroxythreonine-4-phosphate dehydrogenase: PPS_0398.
Step 5: 2-Amino-3-oxo-4-phosphonooxybutyrate => 3-Amino-2-oxopropyl phosphate. 2-Amino-3-oxo-4-phosphonooxybutyrate <=> 3-Amino-2-oxopropyl phosphate + CO2 (R07406, EC 1.1.1.262). Catalysed by 4-hydroxythreonine-4-phosphate dehydrogenase: PPS_0398.
Step 6: 3-Amino-2-oxopropyl phosphate => Pyridoxine phosphate. 3-Amino-2-oxopropyl phosphate + 1-Deoxy-D-xylulose 5-phosphate <=> Pyridoxine phosphate + Orthophosphate + 2 H2O (R05838, EC 2.6.99.2). Catalysed by pyridoxine 5-phosphate synthase: PPS_4212.
Step 7: Pyridoxine phosphate => Pyridoxal phosphate. Pyridoxine phosphate + Oxygen <=> Hydrogen peroxide + Pyridoxal phosphate (R00278, EC 1.4.3.5). Catalysed by pyridoxamine 5'-phosphate oxidase: PPS_4132.

Further reactions:
* O-Phospho-4-hydroxy-L-threonine => 4-Hydroxy-L-threonine. O-Phospho-4-hydroxy-L-threonine + H2O <=> 4-Hydroxy-L-threonine + Orthophosphate (R05086, EC 4.2.3.1). Catalysed by threonine synthase: PPS_0662, PPS_1121.
* Pyridoxal => Pyridoxal phosphate. ATP + Pyridoxal <=> ADP + Pyridoxal phosphate (R00174, EC 2.7.1.35). Catalysed by pyridoxine kinase: PPS_5206.
* Pyridoxine <=> Pyridoxal. Pyridoxine + Oxygen <=> Pyridoxal + Hydrogen peroxide (R01711, EC 1.4.3.5). Catalysed by pyridoxamine 5'-phosphate oxidase: PPS_4132.
* Pyridoxine => Pyridoxine phosphate. ATP + Pyridoxine <=> ADP + Pyridoxine phosphate (R01909, EC 2.7.1.35). Catalysed by pyridoxine kinase: PPS_5206.
* Pyridoxamine phosphate => Pyridoxal phosphate. Pyridoxamine phosphate + H2O + Oxygen <=> Pyridoxal phosphate + Ammonia + Hydrogen peroxide (R00277, EC 1.4.3.5). Catalysed by pyridoxamine 5'-phosphate oxidase: PPS_4132.
* Pyridoxamine <=> Pyridoxal. Pyridoxamine + H2O + Oxygen <=> Pyridoxal + Ammonia + Hydrogen peroxide (R01710, EC 1.4.3.5). Catalysed by pyridoxamine 5'-phosphate oxidase: PPS_4132.
* Pyridoxamine => Pyridoxamine phosphate. ATP + Pyridoxamine <=> ADP + Pyridoxamine phosphate (R02493, EC 2.7.1.35). Catalysed by pyridoxine kinase: PPS_5206.

Compounds on the reference map, across all species:
Pyridoxal phosphate; L-Glutamine; D-Ribose 5-phosphate; D-Glyceraldehyde 3-phosphate; Succinate semialdehyde; Pyridoxal; Glycolaldehyde; D-Erythrose 4-phosphate; Pyridoxine; Pyridoxamine; Pyridoxine phosphate; Pyridoxamine phosphate; 4-Pyridoxate; 4-Pyridoxolactone; 2-(Acetamidomethylene)succinate; 3-Hydroxy-2-methylpyridine-5-carboxylate; 4-Phospho-D-erythronate; 2-(Hydroxymethyl)-4-oxobutanoate; 3-Hydroxy-2-methylpyridine-4,5-dicarboxylate; 2-(Hydroxymethyl)-3-(acetamidomethylene)succinate; 3-Hydroxy-4-hydroxymethyl-2-methylpyridine-5-carboxylate; 2-Methyl-3-hydroxy-5-formylpyridine-4-carboxylate; Isopyridoxal; 5-Pyridoxolactone; 2-Oxo-3-hydroxy-4-phosphobutanoate; O-Phospho-4-hydroxy-L-threonine; 4-Hydroxy-L-threonine; 2-Amino-3-oxo-4-phosphonooxybutyrate; 3-Amino-2-oxopropyl phosphate

Modules complete in this genome:
* Pyridoxal phosphate biosynthesis, erythrose-4P => pyridoxal-P (M00124)

Related pathways:
* Glycolysis / Gluconeogenesis; Pentose phosphate pathway; Glyoxylate and dicarboxylate metabolism; Butanoate metabolism; Thiamine metabolism
